# Sphingolipid metabolism - Aeromonas hydrophila ML09-119
KEGG pathway ahy00600
Organism: Aeromonas hydrophila ML09-119 (Prokaryotes > Bacteria > other Gammaproteobacteria > Aeromonas)
Derived from the reference map by orthology, which does not show that the pathway is active here.
Class: Metabolism > Lipid metabolism

## Reactions
* Digalactosylceramide => Galactosylceramide. Digalactosylceramide + H2O <=> Galactosylceramide + D-Galactose (R04019, EC 3.2.1.22). Catalysed by alpha-galactosidase: AHML_10260.
* Lactosylceramide => Glucosylceramide. Lactosylceramide + H2O <=> Glucosylceramide + D-Galactose (R03355, EC 3.2.1.23). Catalysed by beta-galactosidase: lacZ (AHML_21605).
* Gangliotriaosylceramide-II3 sulfate => Lactosylceramide sulfate. Gangliotriaosylceramide-II3 sulfate + H2O <=> Lactosylceramide sulfate + N-Acetyl-D-galactosamine (R12963, EC 3.2.1.52). Catalysed by hexosaminidase: AHML_16690, AHML_08485.
* GM4 => Galactosylceramide. Galactosylceramide + N-Acetylneuraminate <=> GM4 + H2O (R04018, EC 3.2.1.18). Catalysed by sialidase: AHML_07175.
* Globoside => alpha-D-Galactosyl-(1->4)-beta-D-galactosyl-(1->4)-beta-D-glucosyl-(1<->1)-ceramide. alpha-D-Galactosyl-(1->4)-beta-D-galactosyl-(1->4)-beta-D-glucosyl-(1<->1)-ceramide + N-Acetyl-D-galactosamine <=> Globoside + H2O (R04184, EC 3.2.1.52). Catalysed by hexosaminidase: AHML_16690, AHML_08485.
* alpha-D-Galactosyl-(1->4)-beta-D-galactosyl-(1->4)-beta-D-glucosyl-(1<->1)-ceramide => Lactosylceramide. alpha-D-Galactosyl-(1->4)-beta-D-galactosyl-(1->4)-beta-D-glucosyl-(1<->1)-ceramide + H2O <=> D-Galactose + Lactosylceramide (R03618, EC 3.2.1.22). Catalysed by alpha-galactosidase: AHML_10260.
* N-Acetyl-D-galactosaminyl-(N-acetylneuraminyl)-D-galactosyl-D-glucosylceramide => GM3. N-Acetyl-D-galactosaminyl-(N-acetylneuraminyl)-D-galactosyl-D-glucosylceramide + H2O <=> GM3 + N-Acetyl-D-galactosamine (R04586, EC 3.2.1.52). Catalysed by hexosaminidase: AHML_16690, AHML_08485.
* GA2 => Lactosylceramide. GA2 + H2O <=> Lactosylceramide + N-Acetyl-D-galactosamine (R03492, EC 3.2.1.52). Catalysed by hexosaminidase: AHML_16690, AHML_08485.
